Glyoxylate and dicarboxylate metabolism in Propionibacterium acidifaciens DSM 21887
Subsystem of AGORA2 Propionibacterium acidifaciens DSM 21887, a genome-scale metabolic model of Propionibacterium acidifaciens DSM 21887, version 2.01. It holds 6 reactions and 6 genes.
Reactions are grouped by the subsystem they have in other AGORA2 strains.

1. Formate Dehydrogenase (FDH), EC 1.2.1.2
   Formate + NAD+ → CO2 + NADH  (cytoplasm)
   Genes: K336_RS0105090

2. Glyoxylate Oxidase (GLXO1)
   glyoxylate + H2O + NAD+ → 2 H+ + NADH + oxalate(2-)  (cytoplasm)
   Genes: K336_RS17665

3. hydroxypyruvate isomerase (HPYRI), EC 5.3.1.22
   3-hydroxypyruvate ⇌ 2-Hydroxy-3-oxopropanoate  (cytoplasm)
   Genes: K336_RS0106485

4. tartronate semialdehyde reductase irreversible (TRSAR)
   2-Hydroxy-3-oxopropanoate + H+ + NADH → D-glycerate + NAD+  (cytoplasm)
   Genes: K336_RS0112625

5. tartronate semialdehyde reductase, NADP (TRSARry), EC 1.1.1.60
   2-Hydroxy-3-oxopropanoate + H+ + NADPH ⇌ D-glycerate + NADP+  (cytoplasm)
   Genes: K336_RS0112625

6. L(+)-tartrate dehydratase (TARTD), EC 4.2.1.32
   L-tartrate → H2O + Oxaloacetate  (cytoplasm)
   Genes: K336_RS0110265 or K336_RS0110270

Genes: K336_RS0105090, K336_RS17665, K336_RS0106485, K336_RS0110265, K336_RS0110270, K336_RS0112625